AGORA2 Escherichia coli KTE158: Urea cycle
Organism: Escherichia coli KTE158
9 reactions and 17 genes.

- Acetyl-CoA + L-glutamate → N-acetyl-L-glutamate(2-) + Coenzyme A + proton in the cytosol. N-acetylglutamate synthase (EC 2.3.1.1), encoded by 1182731.3.3663_1.peg.
- N(2)-acetyl-L-ornithine + Water ⇌ Acetate + Ornithine in the cytosol. Acetylornithine deacetylase, reversible (EC 3.5.1.14, 3.5.1.16), encoded by 1182731.3.2133_14.peg or 1182731.3.2554_10.peg or 1182731.3.3497_14.peg or 1182731.3.4245_8.peg.
- L-arginine + Glycine ⇌ guanidinoacetic acid + Ornithine in the cytosol. Glycine Amidinotransferase, Cytosolic (EC 2.1.4.1), encoded by A31C_RS07115 or A31C_RS19850 or A31C_RS15290 or A31C_RS22270.
- Carbamoyl phosphate + Ornithine ⇌ L-citrulline + proton + hydrogenphosphate in the cytosol. ornithine carbamoyltransferase (EC 2.1.3.3), encoded by 1182731.3.418_21.peg.
- proton + Ornithine → Carbon dioxide + Putrescine in the cytosol. Ornithine Decarboxylase (EC 4.1.1.17), encoded by (WP_001605856.1 or A31C_RS04700) or (A31C_RS05275 or WP_001120720.1).
- S-Adenosylmethioninamine + Putrescine → 5-Methylthioadenosine + proton + Spermidine in the cytosol. Spermidine Synthase (EC 2.5.1.16), encoded by A31C_RS19315.
- 2-acetamido-5-oxopentanoate + Nicotinamide adenine dinucleotide phosphate + hydrogenphosphate ⇌ N-acetyl-L-gamma-glutamyl phosphate(3-) + proton + Nicotinamide adenine dinucleotide phosphate - reduced in the cytosol. N-acetyl-g-glutamyl-phosphate reductase (EC 1.2.1.38), encoded by 1182731.3.117_5.peg.
- L-Glutamate 5-semialdehyde → 1-Pyrroline-5-carboxylate + Water + proton in the cytosol. L-Glutamate 5-Semialdehyde Dehydratase (Spontaneous), no gene assigned.
- L-glutamine + Pyruvate → 2-oxoglutaramate + L-alanine in the cytosol. L-Glutamine:Pyruvate Aminotransferase (EC 2.6.1.15), encoded by WP_000069237.1.